Galactose metabolism - Klebsiella variicola At-22
KEGG pathway kva00052
Organism: Klebsiella variicola At-22 (Prokaryotes > Bacteria > Enterobacteria > Klebsiella)
Projected from a reference pathway through KEGG orthologs, so not all of it need apply to this organism.
Class: Metabolism > Carbohydrate metabolism

## Galactose degradation, Leloir pathway, galactose => alpha-D-glucose-1P (module M00632, complete in this genome)
Step 1: D-Galactose <=> alpha-D-Galactose (R10619, EC 5.1.3.3). Catalysed by aldose 1-epimerase: Kvar_3617.
Step 2: alpha-D-Galactose => alpha-D-Galactose 1-phosphate. ATP + alpha-D-Galactose <=> ADP + alpha-D-Galactose 1-phosphate (R01092, EC 2.7.1.6). Catalysed by galactokinase: Kvar_3616.
Step 3: alpha-D-Galactose 1-phosphate + UDP-glucose <=> UDP-alpha-D-galactose + D-Glucose 1-phosphate. UDP-glucose + alpha-D-Galactose 1-phosphate <=> D-Glucose 1-phosphate + UDP-alpha-D-galactose (R00955, EC 2.7.7.12). Catalysed by UDPglucose--hexose-1-phosphate uridylyltransferase: Kvar_3615.
Step 4: UDP-alpha-D-galactose <=> UDP-glucose. UDP-glucose <=> UDP-alpha-D-galactose (R00291, EC 5.1.3.2). Catalysed by UDP-glucose 4-epimerase: Kvar_3614.

## Galactonate degradation, De Ley-Doudoroff pathway, galactonate => glycerate-3P (module M00552, complete in this genome)
Step 1: D-Galactonate => 2-Dehydro-3-deoxy-D-galactonate. D-Galactonate <=> 2-Dehydro-3-deoxy-D-galactonate + H2O (R03033, EC 4.2.1.6). Catalysed by galactonate dehydratase: Kvar_1930.
Step 2: 2-Dehydro-3-deoxy-D-galactonate => 2-Dehydro-3-deoxy-6-phospho-D-galactonate. ATP + 2-Dehydro-3-deoxy-D-galactonate <=> ADP + 2-Dehydro-3-deoxy-6-phospho-D-galactonate (R03387, EC 2.7.1.58). Catalysed by 2-dehydro-3-deoxygalactonokinase: Kvar_1928.
Step 3: 2-Dehydro-3-deoxy-6-phospho-D-galactonate => D-Glyceraldehyde 3-phosphate. 2-Dehydro-3-deoxy-6-phospho-D-galactonate <=> Pyruvate + D-Glyceraldehyde 3-phosphate (R01064, EC 4.1.2.21). Catalysed by 2-dehydro-3-deoxyphosphogalactonate aldolase: Kvar_1929.
Step 4: D-Glyceraldehyde 3-phosphate => 3-Phospho-D-glyceroyl phosphate. D-Glyceraldehyde 3-phosphate + Orthophosphate + NAD+ <=> 3-Phospho-D-glyceroyl phosphate + NADH + H+ (R01061, EC 1.2.1.12). Catalysed by glyceraldehyde 3-phosphate dehydrogenase (phosphorylating): Kvar_2617, Kvar_2857, Kvar_3117.
Step 5: 3-Phospho-D-glyceroyl phosphate => 3-Phospho-D-glycerate. ATP + 3-Phospho-D-glycerate <=> ADP + 3-Phospho-D-glyceroyl phosphate (R01512, EC 2.7.2.3). Catalysed by phosphoglycerate kinase: Kvar_0713.

## Further reactions
  D-Tagatose <=> D-Tagatose 6-phosphate. ATP + D-Tagatose <=> ADP + D-Tagatose 6-phosphate (R02927, EC 2.7.1.101). Catalysed by tagatose kinase: Kvar_0556.
  D-Tagatose 6-phosphate <=> D-Tagatose 1,6-bisphosphate. D-Tagatose 6-phosphate + ATP <=> D-Tagatose 1,6-bisphosphate + ADP (R03236, EC 2.7.1.11). Catalysed by 6-phosphofructokinase 1: Kvar_4995, Kvar_5029; 6-phosphofructokinase 2: Kvar_2008.
  D-Tagatose 1,6-bisphosphate <=> Glycerone phosphate + D-Glyceraldehyde 3-phosphate (R01069, EC 4.1.2.40). Catalysed by tagatose 1,6-diphosphate aldolase GatY/KbaY: Kvar_0554; D-tagatose-1,6-bisphosphate aldolase subunit GatZ/KbaZ: Kvar_0550.
  D-Tagatose 6-phosphate <=> D-Tagatose 1,6-bisphosphate. CTP + D-Tagatose 6-phosphate <=> CDP + D-Tagatose 1,6-bisphosphate (R03237, EC 2.7.1.11). Catalysed by 6-phosphofructokinase 1: Kvar_4995, Kvar_5029; 6-phosphofructokinase 2: Kvar_2008.
  D-Tagatose 6-phosphate <=> D-Tagatose 1,6-bisphosphate. UTP + D-Tagatose 6-phosphate <=> UDP + D-Tagatose 1,6-bisphosphate (R03238, EC 2.7.1.11). Catalysed by 6-phosphofructokinase 1: Kvar_4995, Kvar_5029; 6-phosphofructokinase 2: Kvar_2008.
  D-Tagatose 6-phosphate <=> D-Tagatose 1,6-bisphosphate. ITP + D-Tagatose 6-phosphate <=> IDP + D-Tagatose 1,6-bisphosphate (R03239, EC 2.7.1.11). Catalysed by 6-phosphofructokinase 1: Kvar_4995, Kvar_5029; 6-phosphofructokinase 2: Kvar_2008.
  Galactitol => Galactitol 1-phosphate. Galactitol + Protein N(pi)-phospho-L-histidine <=> Galactitol 1-phosphate + Protein histidine (R05570, EC 2.7.1.200). Catalysed by galactitol PTS system EIIA component: Kvar_0549; galactitol PTS system EIIB component: Kvar_0548; galactitol PTS system EIIC component: Kvar_0547.
  Galactitol 1-phosphate => D-Tagatose 6-phosphate. Galactitol 1-phosphate + NAD+ <=> D-Tagatose 6-phosphate + NADH + H+ (R05571, EC 1.1.1.251). Catalysed by galactitol-1-phosphate 5-dehydrogenase: Kvar_0546.
  D-Galactose <=> D-Tagatose (R13545, EC 5.3.1.4). Catalysed by L-arabinose isomerase: Kvar_4322.
  Lactose => alpha-D-Glucose + D-Galactose. Lactose + H2O <=> alpha-D-Glucose + D-Galactose (R01678, EC 3.2.1.23). Catalysed by beta-galactosidase: Kvar_2732.
  alpha-D-Glucose <=> alpha-D-Glucose 6-phosphate. ATP + alpha-D-Glucose <=> ADP + alpha-D-Glucose 6-phosphate (R01786, EC 2.7.1.2). Catalysed by glucokinase: Kvar_1312.
  Galactan => D-Galactose. Galactan + H2O <=> D-Galactose + Galactan (R01105, EC 3.2.1.23). Catalysed by beta-galactosidase: Kvar_2732; beta-galactosidase: Kvar_3950, Kvar_4643.
  alpha-D-Galactosyl-(1->3)-1D-myo-inositol <=> D-Galactose + myo-Inositol. alpha-D-Galactosyl-(1->3)-1D-myo-inositol + H2O <=> myo-Inositol + D-Galactose (R01194, EC 3.2.1.22). Catalysed by alpha-galactosidase: Kvar_4741; alpha-galactosidase: Kvar_5018.
  Raffinose => Sucrose. Raffinose + H2O <=> D-Galactose + Sucrose (R01103, EC 3.2.1.22). Catalysed by alpha-galactosidase: Kvar_4741; alpha-galactosidase: Kvar_5018.
  Sucrose => D-Glucose + D-Fructose. Sucrose + H2O <=> D-Fructose + D-Glucose (R00801, EC 3.2.1.20, 3.2.1.26). Catalysed by alpha-glucosidase: Kvar_3526, Kvar_4037; beta-fructofuranosidase: Kvar_0809, Kvar_3864.
  Raffinose => Melibiose. Raffinose + H2O <=> Melibiose + D-Fructose (R02410, EC 3.2.1.26). Catalysed by beta-fructofuranosidase: Kvar_0809, Kvar_3864.
  Melibiose => D-Galactose + D-Glucose. Melibiose + H2O <=> D-Galactose + D-Glucose (R01101, EC 3.2.1.22). Catalysed by alpha-galactosidase: Kvar_4741; alpha-galactosidase: Kvar_5018.
  Stachyose => D-Galactose + Raffinose. Stachyose + H2O <=> Raffinose + D-Galactose (R03634, EC 3.2.1.22). Catalysed by alpha-galactosidase: Kvar_4741; alpha-galactosidase: Kvar_5018.
  Stachyose => D-Gal alpha 1->6D-Gal alpha 1->6D-Glucose. Stachyose + H2O <=> D-Gal alpha 1->6D-Gal alpha 1->6D-Glucose + D-Fructose (R03635, EC 3.2.1.26). Catalysed by beta-fructofuranosidase: Kvar_0809, Kvar_3864.
  D-Gal alpha 1->6D-Gal alpha 1->6D-Glucose => Melibiose + D-Galactose. D-Gal alpha 1->6D-Gal alpha 1->6D-Glucose + H2O <=> D-Galactose + Melibiose (R05549, EC 3.2.1.22). Catalysed by alpha-galactosidase: Kvar_4741; alpha-galactosidase: Kvar_5018.
  D-Glucose 1-phosphate <=> UDP-glucose. UTP + D-Glucose 1-phosphate <=> Diphosphate + UDP-glucose (R00289, EC 2.7.7.9). Catalysed by UTP--glucose-1-phosphate uridylyltransferase: Kvar_1548, Kvar_1979.
  D-Glucose 1-phosphate <=> alpha-D-Glucose 6-phosphate (R00959, EC 5.4.2.2). Catalysed by phosphoglucomutase: Kvar_3660.
  3-beta-D-Galactosyl-sn-glycerol <=> Glycerol + D-Galactose. 3-beta-D-Galactosyl-sn-glycerol + H2O <=> D-Galactose + Glycerol (R01104, EC 3.2.1.22). Catalysed by alpha-galactosidase: Kvar_4741; alpha-galactosidase: Kvar_5018.
  Epimelibiose <=> D-Mannose + D-Galactose. Epimelibiose + H2O <=> D-Mannose + D-Galactose (R01329, EC 3.2.1.22). Catalysed by alpha-galactosidase: Kvar_4741; alpha-galactosidase: Kvar_5018.
  Melibiitol <=> D-Sorbitol + D-Galactose. Melibiitol + H2O <=> D-Sorbitol + D-Galactose (R02926, EC 3.2.1.22). Catalysed by alpha-galactosidase: Kvar_4741; alpha-galactosidase: Kvar_5018.

## Compounds on the reference map, across all species
UDP-glucose; D-Glucose; UDP-alpha-D-galactose; D-Fructose 6-phosphate; Sucrose; D-Fructose; D-Glucose 1-phosphate; Glycerone phosphate; Glycerol; D-Glyceraldehyde 3-phosphate; D-Galactose; myo-Inositol; D-Mannose; Lactose; alpha-D-Glucose; alpha-D-Galactose 1-phosphate; Raffinose; D-Glyceraldehyde; alpha-D-Glucose 6-phosphate; D-Sorbitol; D-Tagatose; D-Galactonate; alpha-D-Galactose; D-Tagatose 6-phosphate; D-Galactose 6-phosphate; N-Acetyl-D-galactosamine; 2-Dehydro-3-deoxy-D-galactonate; alpha-D-Galactosyl-(1->3)-1D-myo-inositol; 2-Dehydro-3-deoxy-6-phospho-D-galactonate; Stachyose; Galactitol; D-Galactosamine; D-Galactono-1,5-lactone; D-Galactono-1,4-lactone; UDP-alpha-D-galactofuranose; D-Tagatose 1,6-bisphosphate; Lactose 6'-phosphate; Melibiitol; Epimelibiose; 3-beta-D-Galactosyl-sn-glycerol; Melibiose; D-Gal alpha 1->6D-Gal alpha 1->6D-Glucose; Galactan; Galactitol 1-phosphate; N-Acetyl-D-galactosamine 6-phosphate; D-Galactosamine 6-phosphate

## Modules complete in this genome
  Galactonate degradation, De Ley-Doudoroff pathway, galactonate => glycerate-3P (M00552)
  Galactose degradation, Leloir pathway, galactose => alpha-D-glucose-1P (M00632)
  UDP-Gal biosynthesis, Gal => UDP-Gal (M00554)

## Related pathways
  Glycolysis / Gluconeogenesis; Pentose phosphate pathway; Pentose and glucuronate interconversions; Fructose and mannose metabolism; Amino sugar and nucleotide sugar metabolism
